A KEGG organism pathway
Organism: Brucella canis HSK A52141 (Prokaryotes > Bacteria > Alphaproteobacteria > Brucella)
Derived from the reference map by orthology, which does not show that the pathway is active here.

Reaction sequence 1 (genes listed for only part of it)
1) D-Galactose <=> alpha-D-Galactose (R10619, EC 5.1.3.3). Catalysed by aldose 1-epimerase: BCA52141_I0355.
2) alpha-D-Galactose => alpha-D-Galactose 1-phosphate. Reaction R01092. No gene is listed for this step.
3) alpha-D-Galactose 1-phosphate + UDP-glucose <=> UDP-alpha-D-galactose + D-Glucose 1-phosphate. Reaction R00955. No gene is listed for this step.
4) UDP-alpha-D-galactose <=> UDP-glucose. UDP-glucose <=> UDP-alpha-D-galactose (R00291, EC 5.1.3.2). Catalysed by UDP-glucose 4-epimerase: BCA52141_I0028.

Further reactions
- 2-Dehydro-3-deoxy-D-galactonate => 2-Dehydro-3-deoxy-6-phospho-D-galactonate. ATP + 2-Dehydro-3-deoxy-D-galactonate <=> ADP + 2-Dehydro-3-deoxy-6-phospho-D-galactonate (R03387, EC 2.7.1.58). Catalysed by 2-dehydro-3-deoxygalactonokinase: BCA52141_II1681.
- 2-Dehydro-3-deoxy-6-phospho-D-galactonate => D-Glyceraldehyde 3-phosphate. 2-Dehydro-3-deoxy-6-phospho-D-galactonate <=> Pyruvate + D-Glyceraldehyde 3-phosphate (R01064, EC 4.1.2.21). Catalysed by 2-dehydro-3-deoxyphosphogalactonate aldolase: BCA52141_II1682.
- D-Galactose => D-Galactono-1,4-lactone. D-Galactose + NAD+ <=> D-Galactono-1,4-lactone + NADH + H+ (R01094, EC 1.1.1.48). Catalysed by D-galactose 1-dehydrogenase: BCA52141_II1676.
- D-Galactose => D-Galactono-1,4-lactone. D-Galactose + NADP+ <=> D-Galactono-1,4-lactone + NADPH + H+ (R01097, EC 1.1.1.48). Catalysed by D-galactose 1-dehydrogenase: BCA52141_II1676.
- alpha-D-Glucose <=> alpha-D-Glucose 6-phosphate. ATP + alpha-D-Glucose <=> ADP + alpha-D-Glucose 6-phosphate (R01786, EC 2.7.1.2). Catalysed by glucokinase: BCA52141_II1497.
- D-Glucose 1-phosphate <=> UDP-glucose. UTP + D-Glucose 1-phosphate <=> Diphosphate + UDP-glucose (R00289, EC 2.7.7.9). Catalysed by UTP--glucose-1-phosphate uridylyltransferase: BCA52141_II1132.
- D-Glucose 1-phosphate <=> alpha-D-Glucose 6-phosphate (R00959, EC 5.4.2.2). Catalysed by phosphoglucomutase: BCA52141_I1607.

This pathway is Galactose metabolism - Brucella canis HSK A52141.
KEGG pathway bsk00052
Class: Metabolism > Carbohydrate metabolism
